Results_151012_ethanol_0.25_iMM904_NADcorrected_1127_FTHFLm_g_m_n_c (tlawrence3/Tasmanian-Devil): Reactions with no subsystem
Organism: Saccharomyces cerevisiae S288C
16 reactions and 21 genes.

1. R_ALCD2if
   Ethanol → Acetaldehyde  (cytosol)
   Genes: ADH2

2. R_ALLTNr
   Allantoin ⇌ Allantoate  (cytosol)
   Genes: DAL1

3. R_AP4AHr
   P1 P4 Bis 5 adenosyl tetraphosphate ⇌ 2 AMP  (cytosol)
   Genes: HNT2

4. R_DCMPDA
   CMP ⇌ UMP  (cytosol)
   Genes: DCD1

5. R_biomass_published
   1.1348 1 3 beta D Glucan [cytosol] + 0.4588 L_Alanine [cytosol] + 1.3076 AMP [cytosol] + 0.1607 L_Arginine [cytosol] + 0.1017 L_Asparagine [cytosol] + 0.2975 L_Aspartate [cytosol] + 1e-06 cAMP [cytosol] + 1e-06 Chitin monomer [cytosol] + 0.0471 CMP [cytosol] + 1e-06 Coenzyme_A [cytosol] + 0.0066 L_Cysteine [cytosol] + 0.0036 dTMP [cytosol] + 0.0007 Ergosterol [cytosol] + 1e-06 FAD [cytosol] + 0.1054 L_Glutamine [cytosol] + 0.3018 L_Glutamate [cytosol] + 0.2904 Glycine [cytosol] + 0.5185 Glycogen [cytosol] + 0.0484 GMP [cytosol] + 1e-06 Reduced_glutathione [cytosol] + 0.0663 L_Histidine [cytosol] + 0.1927 L_Isoleucine [cytosol] + 0.2964 L_Leucine [cytosol] + 0.2862 L_Lysine [cytosol] + 0.8079 Mannan [cytosol] + 0.0507 L_Methionine [cytosol] + 1e-06 NAD+ [cytosol] + 0.1339 L_Phenylalanine [cytosol] + 1e-06 Protoheme [mitochondrion] + 0.1647 L_Proline [cytosol] + 1e-06 Ubiquinone_6 [mitochondrion] + 0.00099 Riboflavin [cytosol] + 0.1854 L_Serine [cytosol] + 1e-06 5 6 7 8 Tetrahydrofolate [cytosol] + 1e-06 Thiamin_triphosphate [cytosol] + 0.1914 L_Threonine [cytosol] + 0.0234 Trehalose [cytosol] + 0.0284 L_Tryptophan [cytosol] + 0.102 L_Tyrosine [cytosol] + 0.0599 UMP [cytosol] + 0.2646 L_Valine [cytosol] + 0.0015 zymosterol [cytosol] →

6. R_DCTPD
   CMP → UMP  (cytosol)
   Genes: DCD1

7. R_DHFRi
   7 8 Dihydrofolate → 5 6 7 8 Tetrahydrofolate  (cytosol)
   Genes: DFR1

8. R_GLUDyi
   2_Oxoglutarate → L_Glutamate  (cytosol)
   Genes: GDH1 or GDH3

9. R_GTHO
   Oxidized_glutathione → 2 Reduced_glutathione  (cytosol)
   Genes: (GLR1 and GRX2) or (GLR1 and GRX1) or (GLR1 and GRX3) or (GLR1 and GRX4)

10. R_OCBTi
   Carbamoyl_phosphate + Ornithine → L_Citrulline  (cytosol)
   Genes: ARG3

11. R_PDHcm
   Dihydrolipoamide → Lipoamide  (mitochondrion)
   Genes: KGD1 and KGD2 and LPD1

12. R_PSCVTi
   Phosphoenolpyruvate + Shikimate 5 phosphate → 5 O 1 Carboxyvinyl 3 phosphoshikimate  (cytosol)
   Genes: ARO1

13. R_SHK3D
   3_Dehydroshikimate → Shikimate  (cytosol)
   Genes: ARO1

14. Hydrogen peroxide reductase  thioredoxin   peroxisomal, EC 1.11.1.15, 1.11.1.16
   Reduced_thioredoxin ⇌ Oxidized_thioredoxin  (peroxisome)
   Genes: (AHP1 and TRX1) or (AHP1 and TRX2)

15. R_TMPKr
   Thiamin_monophosphate ⇌ Thiamine_diphosphate  (cytosol)

16. R_UGLYCHr
   Ureidoglycolate ⇌ CO2 + Glyoxylate  (cytosol)
   Genes: DAL3

Genes: ADH2, DAL1, HNT2, DCD1, DFR1, GDH1, GDH3, GLR1, GRX2, GRX1, GRX3, GRX4, ARG3, KGD1, KGD2, LPD1, ARO1, AHP1, TRX1, TRX2, DAL3